Path2Models BMID000000140832: Phenylpropanoid biosynthesis
Organism: Dinoroseobacter shibae (strain DFL 12)
4 reactions and 2 genes.
The model assigns no subsystems; reactions are grouped by the KEGG pathway of their KEGG reaction, so a group may be only a fragment of its pathway. Arrows are two-way because the pipeline did not curate directions.

1. Donor:hydrogen-peroxide oxidoreductase (MNXR15520_i), EC 1.11.1.21, 1.11.1.7
   4-hydroxycinnamyl alcohol <-> p-hydroxyphenyl lignin  (intracellular)
   Genes: Dshi_3801

2. Donor:hydrogen-peroxide oxidoreductase (MNXR15083_i), EC 1.11.1.21, 1.11.1.7
   coniferol <-> guaiacyl lignin  (intracellular)
   Genes: Dshi_3801

3. Donor:hydrogen-peroxide oxidoreductase (MNXR35951_i), EC 1.11.1.21, 1.11.1.7
   sinapyl alcohol <-> syringal lignin  (intracellular)
   Genes: Dshi_3801

4. beta-D-Glucosyl-2-coumarinate glucohydrolase (MNXR942_i), EC 3.2.1.21
   H2O + cis-beta-D-glucosyl-2-hydroxycinnamate <-> cis-2-coumarate + D-glucopyranose  (intracellular)
   Genes: Dshi_1654